v3.2.0_optimized (paulflang/cell_cycle_petab): Exchange and demand reactions
Organism: an organism or community that the file does not name
27 reactions.

Boundary reactions, cell, enters the system: cell__E2F_DBD_RB1_Ser332u; cell__CCNE_CDKN1A_B; cell__FOXM1_DBD_Thr600u; cell__CCNA_CDKN1A_B; cell__CCNB_CDK1_Thr14_Tyr15u_CDKN1A; cell__CDC20_APC; cell__FBXO5_APC_FZR1_Ser182u; cell__SKP2; cell__CDKN1A_CCNE_A_B_Ser130u; cell__CDKN1B_CCNE_A_Thr187u.

Boundary reactions, cell, leaves the system: cell__E2F_DBD_RB1_Ser332u; cell__E2F_DBD_RB1_Ser332p; cell__CCNE_CDKN1A_B; cell__FBXO5_APC_FZR1_Ser182u; cell__FBXO5_APC_FZR1_Ser182p; cell__FBXO5_APC_FZR1_Ser182p; cell__CCNA_CDKN1A_B; cell__FOXM1_DBD_Thr600u; cell__FOXM1_DBD_Thr600p; cell__CCNB_CDK1_Thr14_Tyr15u_CDKN1A; cell__CCNB_CDK1_Thr14_Tyr15p_CDKN1A; cell__CDC20_APC; cell__SKP2; cell__CDKN1A_CCNE_A_B_Ser130u; cell__CDKN1B_CCNE_A_Thr187u; cell__CDKN1A_CCNE_A_B_Ser130p; cell__CDKN1B_CCNE_A_Thr187p.